Lactobacillus kefiranofaciens strain ATCC 43761 (Tjmoutinho/Lactobacillus): Pantothenate and CoA biosynthesis
Organism: Lactobacillus kefiranofaciens
11 reactions and 7 genes.
The model file names no subsystems; reactions are grouped by the subsystem or pathway that their identifiers have in BiGG, VMH, KEGG or MetaCyc, so a group may be only a fragment of its pathway.

1. ATP:pantothenate 4'-phosphotransferase (rxn12510_c), EC 2.7.1.33
   ATP + PAN ⇌ ADP + H+ + 4-phosphopantothenate  (cytosol)
   Genes: 267818_._5_._peg_._1770 or 267818_._5_._peg_._1770

2. (R)-4'-Phosphopantothenate:L-cysteine ligase (rxn09177_c), EC 6.3.2.5
   CTP + L-Cysteine + 4-phosphopantothenate → PPi + CMP + 2 H+ + (R)-4'-Phosphopantothenoyl-L-cysteine  (cytosol)
   Genes: 267818_._5_._peg_._1595

3. ATP:pantothenate 4'-phosphotransferase (rxn03047_c), EC 2.7.1.33
   ATP + N-Pantothenoylcysteine ⇌ ADP + H+ + (R)-4'-Phosphopantothenoyl-L-cysteine  (cytosol)
   Genes: 267818_._5_._peg_._1770

4. N-[(R)-4'-Phosphopantothenoyl]-L-cysteine carboxy-lyase (rxn02341_c), EC 4.1.1.36
   H+ + (R)-4'-Phosphopantothenoyl-L-cysteine → CO2 + Phosphopantetheine  (cytosol)
   Genes: 267818_._5_._peg_._1595 and 267818_._5_._peg_._1595

5. ATP:pantetheine-4'-phosphate adenylyltransferase (rxn02175_c), EC 2.7.7.3
   ATP + Phosphopantetheine ⇌ PPi + Dephospho-CoA  (cytosol)
   Genes: 267818_._5_._peg_._1124

6. ATP:dephospho-CoA 3'-phosphotransferase (rxn00100_c), EC 2.7.1.24
   ATP + Dephospho-CoA → ADP + CoA + H+  (cytosol)
   Genes: 267818_._5_._peg_._367

7. ATP:pantothenate 4'-phosphotransferase (rxn02128_c), EC 2.7.1.33, 2.7.1.34
   ATP + Pantetheine ⇌ ADP + H+ + Phosphopantetheine  (cytosol)
   Genes: 267818_._5_._peg_._1770

8. (R)-4'-Phosphopantothenate:L-cysteine ligase (rxn12512_c), EC 6.3.2.5, 6.3.2.51
   ATP + L-Cysteine + 4-phosphopantothenate → PPi + AMP + 2 H+ + (R)-4'-Phosphopantothenoyl-L-cysteine  (cytosol)
   Genes: 267818_._5_._peg_._1595

9. (R)-Pantoate:NADP+ 2-oxidoreductase (rxn01790_c), EC 1.1.1.169
   NADP + Pantoate ⇌ NADPH + H+ + 2-Dehydropantoate  (cytosol)
   Genes: (267818_._5_._peg_._699 or 267818_._5_._peg_._700) or (267818_._5_._peg_._699 or 267818_._5_._peg_._700)

10. 5,10-Methylenetetrahydrofolate:3-methyl-2-oxobutanoate hydroxymethyltransferase (rxn00912_c), EC 2.1.2.11
   H2O + 3-Methyl-2-oxobutanoate + 5-10-Methylenetetrahydrofolate ⇌ Tetrahydrofolate + 2-Dehydropantoate  (cytosol)
   Genes: 267818_._5_._peg_._793

11. CoA:apo-[acyl-carrier-protein] pantetheinephosphotransferase (rxn06023_c), EC 2.7.8.-, 2.7.8.7
   CoA + apo-ACP → Adenosine 3-5-bisphosphate + ACP  (cytosol)

Genes: 267818_._5_._peg_._1595, 267818_._5_._peg_._367, 267818_._5_._peg_._1124, 267818_._5_._peg_._1770, 267818_._5_._peg_._699, 267818_._5_._peg_._700, 267818_._5_._peg_._793